A KEGG organism pathway
Organism: Oryza sativa japonica (Japanese rice) (RAPDB) (Eukaryotes > Plants > Monocots > Grass family)
Projected from a reference pathway through KEGG orthologs, so not all of it need apply to this organism.

## Reactions
* Paragloboside => IV4Gala-nLc4-Cer. UDP-D-galactose + Paragloboside <=> UDP + IV4Gala-nLc4-Cer (R11375, EC 2.4.1.228). Catalysed by lactosylceramide 4-alpha-galactosyltransferase: Os04g0529700.

Name of this pathway: Glycosphingolipid biosynthesis - lacto and neolacto series - Oryza sativa japonica (Japanese rice) (RAPDB)
KEGG pathway dosa00601
Class: Metabolism > Glycan biosynthesis and metabolism
